Transport in an organism or community that the file does not name
Subsystem of gapfilled_cpd11462_c0 (C-CoMP-STC/GEM-mit1002), a genome-scale metabolic model of an organism or community that the file does not name. It holds 74 reactions and 88 genes.
The model file names no subsystems; reactions are grouped by the subsystem or pathway that their identifiers have in BiGG, VMH, KEGG or MetaCyc, so a group may be only a fragment of its pathway.

1. Transport of dicarboxylates, extracellular, EC 2.A.56.-.-
   H+ [extracellular] + Fumarate [extracellular] <=> H+ [cytosol] + Fumarate [cytosol]
   Genes: 2342

2. hydrogenase (ubiquinone-8: 2 protons) (periplasm), EC 1.18.99.1
   2 H+ [cytosol] + H2 [cytosol] + Ubiquinone-8 [cytosol] => 2 H+ [extracellular] + Ubiquinol-8 [cytosol]
   Genes: 3728 or 3503

3. Transport of succinate, extracellular, EC 2.A.56.-.-
   Succinate [extracellular] + H+ [extracellular] <=> Succinate [cytosol] + H+ [cytosol]
   Genes: 2342

4. Lead (Pb+2) ABC transporter
   H2O [cytosol] + ATP [cytosol] + Pb [cytosol] => ADP [cytosol] + Phosphate [cytosol] + H+ [cytosol] + Pb [extracellular]
   Genes: 275 or 318

5. phosphate ABC transporter permease protein
   PPi [cytosol] + H+ [cytosol] => PPi [extracellular] + H+ [extracellular]
   Genes: 856

6. Na+/Proline-L symporter
   L-Proline [extracellular] + Na+ [extracellular] <=> L-Proline [cytosol] + Na+ [cytosol]
   Genes: 1236 or 1805

7. Cadmium-translocating P-type ATPase, EC 3.6.3.3, 3.6.3.46, 3.A.3.-.-
   H2O [cytosol] + ATP [cytosol] + Cd2+ [cytosol] => ADP [cytosol] + Phosphate [cytosol] + H+ [cytosol] + Cd2+ [extracellular]
   Genes: 275 or 318

8. cadminum transport out via antiport
   H+ [extracellular] + K+ [extracellular] + Cd2+ [cytosol] <=> H+ [cytosol] + K+ [cytosol] + Cd2+ [extracellular]
   Genes: 1975 or 290 or 3714 or 1974

9. Cob(1)alamin transport via ABC system (periplasm), EC 3.6.3.33
   H2O [cytosol] + ATP [cytosol] + Cbl [extracellular] => ADP [cytosol] + Phosphate [cytosol] + H+ [cytosol] + Cbl [cytosol]
   Genes: 3039 or 1341

10. INSt2r
   H+ [extracellular] + Inosine [extracellular] <=> H+ [cytosol] + Inosine [cytosol]
   Genes: 1195

11. Na+/glutamate symport
   L-Glutamate [extracellular] + Na+ [extracellular] <=> L-Glutamate [cytosol] + Na+ [cytosol]
   Genes: 1479

12. GLUt2
   L-Glutamate [extracellular] + H+ [extracellular] <=> L-Glutamate [cytosol] + H+ [cytosol]
   Genes: 1479 or 1634

13. Transport of cytidine, extracellular
   H+ [extracellular] + Cytidine [extracellular] <=> H+ [cytosol] + Cytidine [cytosol]
   Genes: 1195

14. calcium transport in/out via proton antiporter, EC 2.A.19.-.-
   Ca2+ [cytosol] + H+ [extracellular] <=> Ca2+ [extracellular] + H+ [cytosol]
   Genes: 1329 or 813

15. NAD(P) transhydrogenase (periplasm), EC 1.6.1.1
   NADH [cytosol] + NADP [cytosol] + 2 H+ [extracellular] <=> NAD [cytosol] + NADPH [cytosol] + 2 H+ [cytosol]
   Genes: 3260 or 3788 or 3786 or 3787

16. Transport of thymidine, extracellular
   H+ [extracellular] + Thymidine [extracellular] <=> H+ [cytosol] + Thymidine [cytosol]
   Genes: 1195

17. transport of (r)-3-hydroxybutanoate [extraorganism-cytosol](passive)
   (R)-3-Hydroxybutanoate [extracellular] <=> (R)-3-Hydroxybutanoate [cytosol]
   Genes: 1398

18. Ammonia transport via diffusion
   NH3 [extracellular] <=> NH3 [cytosol]
   Genes: 400 or 1749

19. nickel transport via ABC system, EC 3.6.3.24, 7.2.2.i
   H2O [cytosol] + ATP [cytosol] + Ni2+ [extracellular] => ADP [cytosol] + Phosphate [cytosol] + H+ [cytosol] + Ni2+ [cytosol]
   Genes: 2834 or 2836

20. potassium irreversible transport via proton symporter, EC 2.A.37.-.-
   H+ [extracellular] + K+ [extracellular] <=> H+ [cytosol] + K+ [cytosol]
   Genes: 16 or 15

21. phosphate-transporting ATPase, EC 3.6.3.27, 3.A.1.7.-, 7.3.2.1
   H2O [cytosol] + ATP [cytosol] + Phosphate [extracellular] => ADP [cytosol] + 2 Phosphate [cytosol] + H+ [cytosol]
   Genes: 732 or 852 or 854 or 1729 or 853

22. cytochrome oxidase bo3 (ubiquinol-8: 2.5 protons)
   0.5 O2 [cytosol] + 2.5 H+ [cytosol] + Ubiquinol-8 [cytosol] => H2O [cytosol] + 2.5 H+ [extracellular] + Ubiquinone-8 [cytosol]
   Genes: 1865 or 3805 or 3808 or (794 and 795) or 3806 or 3807 or ((3727 or 3504) and (3728 or 3503))

23. Transport of deoxyadenosine, extracellular
   H+ [extracellular] + Deoxyadenosine [extracellular] <=> H+ [cytosol] + Deoxyadenosine [cytosol]
   Genes: 1195

24. Uridine permease
   H+ [extracellular] + Uridine [extracellular] <=> H+ [cytosol] + Uridine [cytosol]
   Genes: 1195

25. Hexadecanoate transport via proton symport
   H+ [extracellular] + Palmitate [extracellular] <=> H+ [cytosol] + Palmitate [cytosol]
   Genes: 3769

26. Transport of deoxycytidine, extracellular
   H+ [extracellular] + Deoxycytidine [extracellular] <=> H+ [cytosol] + Deoxycytidine [cytosol]
   Genes: 3387

27. L-carnitine outward transport (H+ antiport)
   H+ [extracellular] + Carnitine [extracellular] <=> H+ [cytosol] + Carnitine [cytosol]
   Genes: 73

28. D-xylose transport in via proton symport
   H+ [extracellular] + Xylose [extracellular] <=> H+ [cytosol] + Xylose [cytosol]
   Genes: 3723

29. Aspartate-H+ symport
   L-Aspartate [extracellular] + H+ [extracellular] <=> L-Aspartate [cytosol] + H+ [cytosol]
   Genes: 1479 or 1634

30. L-alanine transport in via proton symport
   L-Alanine [extracellular] + H+ [extracellular] <=> L-Alanine [cytosol] + H+ [cytosol]
   Genes: 1441

31. Alanine-Sodium symporter
   L-Alanine [extracellular] + Na+ [extracellular] <=> L-Alanine [cytosol] + Na+ [cytosol]
   Genes: 1441

32. Xanthine ion-coupled transport, EC 2.A.40.-.-
   H+ [extracellular] + XAN [extracellular] <=> H+ [cytosol] + XAN [cytosol]
   Genes: 1524

33. allantoin transport in via proton symport
   H+ [extracellular] + Allantoin [extracellular] <=> H+ [cytosol] + Allantoin [cytosol]
   Genes: 3348

34. Heme transport via ABC system
   H2O [cytosol] + ATP [cytosol] + Heme [extracellular] => ADP [cytosol] + Phosphate [cytosol] + Heme [cytosol] + H+ [cytosol]
   Genes: 939 or 937 or 938 or 936

35. D-alanine transport via proton symport, EC 2.A.3.1.-
   H+ [extracellular] + D-Alanine [extracellular] <=> H+ [cytosol] + D-Alanine [cytosol]
   Genes: 1441

36. D-galactose transport in via proton symport
   H+ [extracellular] + Galactose [extracellular] <=> H+ [cytosol] + Galactose [cytosol]
   Genes: 3049

37. cytosine transport in via proton symport
   H+ [extracellular] + Cytosine [extracellular] <=> H+ [cytosol] + Cytosine [cytosol]
   Genes: 3348

38. glycine transport in via sodium symport (periplasm)
   Glycine [extracellular] + Na+ [extracellular] <=> Glycine [cytosol] + Na+ [cytosol]
   Genes: 2309

39. Thiamine transporter
   H+ [extracellular] + Thiamin [extracellular] <=> H+ [cytosol] + Thiamin [cytosol]
   Genes: 3348

40. acetoacetate transport via proton symport
   H+ [extracellular] + Acetoacetate [extracellular] <=> H+ [cytosol] + Acetoacetate [cytosol]
   Genes: 2470

41. Butyrate transport via proton symport, reversible
   H+ [extracellular] + Butyrate [extracellular] <=> H+ [cytosol] + Butyrate [cytosol]
   Genes: 2470

42. L-lactate reversible transport via proton symport
   H+ [extracellular] + L-Lactate [extracellular] <=> H+ [cytosol] + L-Lactate [cytosol]
   Genes: 2583

43. Inorganic phosphate transporter, EC 2.A.20.-.-
   Phosphate [cytosol] + H+ [cytosol] => Phosphate [extracellular] + H+ [extracellular]
   Genes: 856

44. ZN2t4
   Zn2+ [cytosol] + H+ [extracellular] + K+ [extracellular] <=> Zn2+ [extracellular] + H+ [cytosol] + K+ [cytosol]
   Genes: 1975 or 290 or 3714 or 1974

45. sulfate-transporting ATPase, EC 3.6.3.25
   H2O [cytosol] + ATP [cytosol] + Sulfate [extracellular] => ADP [cytosol] + Phosphate [cytosol] + Sulfate [cytosol] + H+ [cytosol]
   Genes: 1842

46. sulfate transport in via proton symport, EC 2.A.53.-.-
   Sulfate [extracellular] + H+ [extracellular] <=> Sulfate [cytosol] + H+ [cytosol]
   Genes: 678

47. Proton sodium antiport
   H+ [cytosol] + Na+ [extracellular] <=> H+ [extracellular] + Na+ [cytosol]
   Genes: 3048 or 2494 or ((72 or 3718 or 1947) and 522) or 522 or 504 or 1329 or 813 or 379

48. Nitrate reductase (Menaquinol-8) (periplasm)
   2 H+ [cytosol] + Nitrate [cytosol] + Menaquinol 8 [cytosol] <=> H2O [cytosol] + 2 H+ [extracellular] + Nitrite [cytosol] + Menaquinone 8 [cytosol]
   Genes: 681 or 679

49. Nitrate reductase cytochrome-c type (2 protons translocated)
   3 H+ [extracellular] + Nitrate [cytosol] + Cytochrome-C-red [cytosol] <=> H2O [cytosol] + Nitrite [cytosol] + Cytochrome-C-ox [cytosol]
   Genes: 680 or 681 or 679

50. Glycine betaine transport via proton symport, reversible, EC 2.A.1.6.-
   H+ [extracellular] + BET [extracellular] <=> H+ [cytosol] + BET [cytosol]
   Genes: 73

51. Tetradecanoate transport via proton symport
   H+ [extracellular] + Myristic acid [extracellular] <=> H+ [cytosol] + Myristic acid [cytosol]
   Genes: 3769

52. manganese transport in via proton symport, EC 2.A.55.-.-
   Mn2+ [extracellular] + H+ [extracellular] => Mn2+ [cytosol] + H+ [cytosol]
   Genes: 3070

53. Guanosine ion-coupled transport
   H+ [extracellular] + Guanosine [extracellular] <=> H+ [cytosol] + Guanosine [cytosol]
   Genes: 1195

54. Nitrate reductase (Ubiquinol-8) (periplasm), EC 1.7.99.4
   2 H+ [cytosol] + Nitrate [cytosol] + Ubiquinol-8 [cytosol] => H2O [cytosol] + 2 H+ [extracellular] + Nitrite [cytosol] + Ubiquinone-8 [cytosol]
   Genes: 681

55. Mercury (Hg+2) ABC transporter (periplasm)
   H2O [cytosol] + ATP [cytosol] + Hg2+ [cytosol] => ADP [cytosol] + Phosphate [cytosol] + H+ [cytosol] + Hg2+ [extracellular]
   Genes: 275 or 318

56. D-glucose transport via PEP:Pyr PTS
   D-Glucose [extracellular] + Phosphoenolpyruvate [cytosol] <=> Pyruvate [cytosol] + D-glucose-6-phosphate [cytosol]
   Genes: 803

57. phosphate transport in/out via three Na+ symporter, EC 2.A.58.-.-
   Phosphate [extracellular] + 3 Na+ [extracellular] <=> Phosphate [cytosol] + 3 Na+ [cytosol]
   Genes: 3406 or 3165

58. cytochrome oxidase bd (menaquinol-8: 2 protons) (periplasm)
   0.5 O2 [cytosol] + 2 H+ [cytosol] + Menaquinol 8 [cytosol] => H2O [cytosol] + 2 H+ [extracellular] + Menaquinone 8 [cytosol]
   Genes: 3728 or 3503 or 795 or 3808 or 3806 or 794 or 3727 or 3504 or 1865 or 3805 or 3807

59. cytochrome-c oxidase (H+/e- = 2), EC 1.9.3.1
   0.5 O2 [cytosol] + 6 H+ [cytosol] + 2 Cytochrome c2+ [cytosol] => H2O [cytosol] + 4 H+ [extracellular] + 2 Cytochrome c3+ [cytosol]
   Genes: (4028 or 3913) and (4027 or 3914) and (3911 or 4028)

60. Vitamin ABC transport
   H2O [cytosol] + ATP [cytosol] + Vitamin B12 [extracellular] => ADP [cytosol] + Phosphate [cytosol] + H+ [cytosol] + Vitamin B12 [cytosol]
   Genes: 3039 or 1341

61. choline transport via proton symport (periplasm)
   H+ [extracellular] + Choline [extracellular] <=> H+ [cytosol] + Choline [cytosol]
   Genes: 73 or 3219

62. Uracil permease, EC 2.A.40.-.-
   H+ [extracellular] + Uracil [extracellular] <=> H+ [cytosol] + Uracil [cytosol]
   Genes: 3348

63. Octadecanoate transport via proton symport
   H+ [extracellular] + ocdca [extracellular] <=> H+ [cytosol] + ocdca [cytosol]
   Genes: 3769

64. Potassium uptake, EC 1.A.1.-.-
   K+ [extracellular] <=> K+ [cytosol]
   Genes: 1534 or 3234 or 2407 or 1692 or 3632

65. adenine transport in via proton symport
   H+ [extracellular] + Adenine [extracellular] <=> H+ [cytosol] + Adenine [cytosol]
   Genes: 1195

66. Adenosylcobalamin transport via ABC system (periplasm), EC 3.6.3.33
   H2O [cytosol] + ATP [cytosol] + Calomide [extracellular] => ADP [cytosol] + Phosphate [cytosol] + H+ [cytosol] + Calomide [cytosol]
   Genes: 1341 or 3039

67. H2Ot5
   H2O [cytosol] => H2O [extracellular]

68. Mg2+-importing ATPase, EC 3.6.3.2, 7.2.2.m
   H2O [cytosol] + ATP [cytosol] + Mg [extracellular] => ADP [cytosol] + Phosphate [cytosol] + H+ [cytosol] + Mg [cytosol]

69. ATP phosphohydrolase (ferric-ion-transporting), EC 3.6.3.30, 7.2.2.e
   H2O [cytosol] + ATP [cytosol] + fe3 [extracellular] => ADP [cytosol] + Phosphate [cytosol] + H+ [cytosol] + fe3 [cytosol]

70. O2 transport via diffusion
   O2 [extracellular] <=> O2 [cytosol]

71. Methanol diffusion
   Methanol [extracellular] <=> Methanol [cytosol]

72. CO2 transporter via diffusion
   CO2 [extracellular] <=> CO2 [cytosol]

73. Copper transport via ABC system
   H2O [cytosol] + ATP [cytosol] + Cu2+ [extracellular] => ADP [cytosol] + Phosphate [cytosol] + Cu2+ [cytosol] + H+ [cytosol]
   Genes: 2054 or 275 or 318

74. Copper-transporting ATPase, EC 3.6.3.-, 3.6.3.4, 3.A.3.-.-
   H2O [cytosol] + ATP [cytosol] + Cu2+ [cytosol] => ADP [cytosol] + Phosphate [cytosol] + Cu2+ [extracellular] + H+ [cytosol]
   Genes: 2054 or 275 or 318